Steroid metabolism in Salmonella enterica subsp enterica serovar Typhi str Ty21a
Subsystem of AGORA2 Salmonella enterica subsp enterica serovar Typhi str Ty21a, a genome-scale metabolic model of Salmonella enterica subsp enterica serovar Typhi str Ty21a, version 2.01. It holds 4 reactions and 5 genes.

1. 3alpha,7alpha,24-trihydroxy-5beta-cholestanoyl-CoA oxidoreductase (NAD) (CE5166OR)
   25(S)-trihydroxycoprostanoyl-CoA + NAD+ <-> 3a,7a-Dihydroxy-5b-24-oxocholestanoyl-CoA + H+ + NADH  (cytosol)
   Genes: TY21A_RS02425

2. cholesterol ester acylhydrolase (CHEAH)
   H2O + cholesterol ester <-> R total 2 position + cholesterol + H+  (cytosol)
   Genes: WP_000210976.1

3. 11-Deoxycorticosterone ketol-isomerase (DOCTNKI)
   11-deoxycorticosterone <-> 20-Hydroxy-3-oxopregn-4-en-21-al  (cytosol)
   Genes: TY21A_RS14675 or WP_015606176.1

4. Steryl-Sulfatase (STS1), EC 3.1.6.2
   3beta-hydroxyandrost-5-en-17-one 3-sulfate(1-) + H2O -> 3beta-hydroxyandrost-5-en-17-one + H+ + sulfate  (cytosol)
   Genes: TY21A_RS23825